Alanine, aspartate and glutamate metabolism in an organism or community that the file does not name
Subsystem of S85_minglc_871_04-11-2021 (andreas-wagner-uzh/community-assembly-2022), a genome-scale metabolic model of an organism or community that the file does not name. It holds 3 reactions.
The model file names no subsystems; reactions are grouped by the subsystem or pathway that their identifiers have in BiGG, VMH, KEGG or MetaCyc, so a group may be only a fragment of its pathway.

reaction | equation | compartment | EC | gene rule | PMID
L-Alanine:NAD+ oxidoreductase (deaminating) | NADH + NH3 + Pyruvate + H+ => H2O + NAD + L-Alanine | cytosol | - | - | -
N-Acetyl-L-aspartate amidohydrolase | H2O + N-Acetyl-L-aspartate => Acetate + L-Aspartate | cytosol | - | - | -
D-Aspartate:oxygen oxidoreductase (deaminating) | H2O + O2 + D-Aspartate => NH3 + H2O2 + Oxaloacetate | cytosol | - | - | -